Organism: Homo sapiens
Category: Metabolic

## Summary
A triglyceride (TG, triacylglycerol, TAG, or triacylglyceride) is an ester derived from glycerol and three fatty acids. Triglycerides are the main constituents of body fat in humans and other animals, as well as vegetable fat. They are also present in the blood to enable the bidirectional transference of adipose fat and blood glucose from the liver, and are a major component of human skin oils. (Wikipedia) De novo biosynthesis of triglycerides is also known as the phosphatidic acid pathway, and it is mainly associated with the liver and adipose tissue. All membrane-localized enzymes are coloured dark green in the image. First, dihydroxyacetone phosphate (or glycerone phosphate) from glycolysis is used by the cytosolic enzyme glycerol-3-phosphate dehydrogenase [NAD(+)] to synthesize sn-glycerol 3-phosphate. Second, the mitochondrial outer membrane enzyme glycerol-3-phosphate acyltransferase esterifies an acyl-group to the sn-1 position of sn-glycerol 3-phosphate to form 1-acyl-sn-glycerol 3-phosphate (lysophosphatidic acid or LPA). The next three steps are localized to the endoplasmic reticulum membrane. The enzyme 1-acyl-sn-glycerol-3-phosphate acyltransferase converts LPA into phosphatidic acid (1,2-diacyl-sn-glycerol 3-phosphate) by esterifying an acyl-group to the sn-2 position of the glycerol backbone. Next, magnesium-dependent phosphatidate phosphatase catalyzes the conversion of phosphatidic acid into diacylglycerol. Last, the enzyme diacylglycerol O-acyltransferase synthesizes triacylglycerol from diacylglycerol and a fatty acyl-CoA.

## Steps
1. NADH + Dihydroxyacetone phosphate + Hydrogen Ion => NAD + Glycerol 3-phosphate; catalyst: Glycerol-3-phosphate dehydrogenase [NAD(+)], cytoplasmic (GPD1)
2. Palmityl-CoA + Glycerol 3-phosphate => Coenzyme A + LPA(16:0/0:0); catalyst: Glycerol-3-phosphate acyltransferase 1, mitochondrial (GPAM)
3. Linoleoyl-CoA + LPA(16:0/0:0) => Coenzyme A + PA(16:0/18:2(9Z,12Z)); catalyst: 1-acyl-sn-glycerol-3-phosphate acyltransferase alpha (AGPAT1)
4. Water + PA(16:0/18:2(9Z,12Z)) => DG(16:0/18:2(9Z,12Z)/0:0) + Phosphate; catalyst: Phosphatidate phosphatase LPIN1 (LPIN1)
5. DG(16:0/18:2(9Z,12Z)/0:0) + Docosadienoyl-CoA => TG(16:0/18:2(9Z,12Z)/22:2(13Z,16Z)) + Coenzyme A; catalyst: Diacylglycerol O-acyltransferase 1 (DGAT1)

## Linked pathways
Glycolysis via Dihydroxyacetone phosphate

## Proteins
Glycerol-3-phosphate acyltransferase 1, mitochondrial (GPAM, Q9HCL2); Glycerol-3-phosphate dehydrogenase [NAD(+)], cytoplasmic (GPD1, P21695); 1-acyl-sn-glycerol-3-phosphate acyltransferase alpha (AGPAT1, Q99943); Diacylglycerol O-acyltransferase 1 (DGAT1, O75907); Phosphatidate phosphatase LPIN1 (LPIN1, Q14693)

## Metabolites
Coenzyme A; DG(16:0/18:2(9Z,12Z)/0:0); Dihydroxyacetone phosphate; Docosadienoyl-CoA; Glycerol 3-phosphate; Hydrogen Ion; LPA(16:0/0:0); Linoleoyl-CoA; NAD; NADH; PA(16:0/18:2(9Z,12Z)); Palmityl-CoA; Phosphate; TG(16:0/18:2(9Z,12Z)/22:2(13Z,16Z)); Water

## References
PMID 18238778, PMID 21873652, PMID 16214399, PMID 8944226, PMID 24549054, PMID 7772607, PMID 14702039, PMID 17974005

Pathway: De Novo Triacylglycerol Biosynthesis TG(16:0/18:2(9Z,12Z)/22:2(13Z,16Z)) (SMP0017962, PW018837)